# Cardiolipin Biosynthesis CL(16:0/18:1(9Z)/16:1(9Z)/22:5(4Z,7Z,10Z,13Z,16Z)) (SMP0637075)

Organism: Rattus norvegicus
Category: Metabolite Pathway / Metabolic
Propagated by homology from SMP0206201

## Summary
Cardiolipin (CL) is an important component of the inner mitochondrial membrane where it constitutes about 20% of the total lipid composition. It is essential for the optimal function of numerous enzymes that are involved in mitochondrial energy metabolism (Wikipedia). Cardiolipin biosynthesis occurs mainly in the mitochondria, but there also exists an alternative synthesis route for CDP-diacylglycerol that takes place in the endoplasmic reticulum. This second route may supplement this pathway. All membrane-localized enzymes are coloured dark green in the image. First, dihydroxyacetone phosphate (or glycerone phosphate) from glycolysis is used by the cytosolic enzyme glycerol-3-phosphate dehydrogenase [NAD(+)] to synthesize sn-glycerol 3-phosphate. Second, the mitochondrial outer membrane enzyme glycerol-3-phosphate acyltransferase esterifies an acyl-group to the sn-1 position of sn-glycerol 3-phosphate to form 1-acyl-sn-glycerol 3-phosphate (lysophosphatidic acid or LPA). Third, the enzyme 1-acyl-sn-glycerol-3-phosphate acyltransferase converts LPA into phosphatidic acid (PA or 1,2-diacyl-sn-glycerol 3-phosphate) by esterifying an acyl-group to the sn-2 position of the glycerol backbone. PA is then transferred to the inner mitochondrial membrane to continue cardiolipin synthesis. Fourth, magnesium-dependent phosphatidate cytidylyltransferase catalyzes the conversion of PA into CDP-diacylglycerol. Fifth, CDP-diacylglycerol--glycerol-3-phosphate 3-phosphatidyltransferase synthesizes phosphatidylglycerophosphate (PGP). Sixth, phosphatidylglycerophosphatase and protein-tyrosine phosphatase dephosphorylates PGP to form phosphatidylglycerol (PG). Last, cardiolipin synthase catalyzes the synthesis of cardiolipin by transferring a phosphatidyl group from a second CDP-diacylglycerol to PG. It requires a divalent metal cation cofactor.

## References
PMID 15057822, PMID 22673903, PMID 15489334, PMID 15632090